# Vancomycin resistance - Escherichia coli ABU 83972
KEGG pathway eab01502
Organism: Escherichia coli ABU 83972 (Prokaryotes > Bacteria > Enterobacteria > Escherichia)
The steps and any description are KEGG's general ones. This genome's genes are matched to them by orthology.
Class: Human Diseases > Drug resistance: antimicrobial

## Genes
* ddlB (ECABU_c00970): D-alanine--D-alanine ligase B [K01921; EC 6.3.2.4]
* ddlA (ECABU_c04590): D-alanine--D-alanine ligase A [K01921; EC 6.3.2.4]
* dadX (ECABU_c14560): alanine racemase [K01775; EC 5.1.1.1]
* alr (ECABU_c45820): alanine racemase [K01775; EC 5.1.1.1]
* murF (ECABU_c00910): UDP-N-acetylmuramoyl-tripeptide:D-alanyl-D-alanine ligase [K01929; EC 6.3.2.10]
* mraY (ECABU_c00920): phospho-N-acetylmuramoyl-pentapeptide-transferase [K01000; EC 2.7.8.13]
* murG (ECABU_c00950): UDP-N-acetylglucosamine--N-acetylmuramyl-(pentapeptide) pyrophosphoryl-undecaprenol N-acetylglucosamine transferase [K02563; EC 2.4.1.227]
